SRR22360824_bin.10 (ParkinsonLab/Chicken_microbiome): glycolysis III (from glucose)
Organism: an organism or community that the file does not name
28 reactions and 5 genes.

1. ATP:pyruvate 2-O-phosphotransferase, EC 2.7.1.40
   H+ + ADP + Phosphoenolpyruvate -> ATP + Pyruvate  (cytosol)
   Genes: k141_180404_1486_53

2. GTP:pyruvate 2-O-phosphotransferase, EC 2.7.1.40
   H+ + Phosphoenolpyruvate + GDP -> Pyruvate + GTP  (cytosol)
   Genes: k141_180404_1486_53

3. UTP:pyruvate 2-O-phosphotransferase, EC 2.7.1.40
   H+ + UDP + Phosphoenolpyruvate -> UTP + Pyruvate  (cytosol)
   Genes: k141_180404_1486_53

4. UTP:D-fructose-6-phosphate 1-phosphotransferase, EC 2.7.1.11
   UTP + D-fructose-6-phosphate -> H+ + UDP + D-fructose-1,6-bisphosphate  (cytosol)
   Genes: k141_91429_1574_633

5. UTP:Sedoheptulose 7-phosphate 1-phosphotransferase, EC 2.7.1.11
   UTP + Sedoheptulose7-phosphate -> H+ + UDP + Sedoheptulose 1,7-bisphosphate  (cytosol)
   Genes: k141_91429_1574_633

6. UTP:D-Tagatose 6-phosphate 1-phosphotransferase, EC 2.7.1.11
   UTP + D-Tagatose 6-phosphate -> H+ + UDP + D-Tagatose 1,6-biphosphate  (cytosol)
   Genes: k141_91429_1574_633

7. UTP:D-fructose-6-phosphate 1-phosphotransferase, EC 2.7.1.11
   UTP + 6-O-phosphonato-beta-D-fructofuranose -> H+ + UDP + 1,6-di-O-phosphonato-beta-D-fructofuranose  (cytosol)
   Genes: k141_91429_1574_633

8. D-glucose-6-phosphate aldose-ketose-isomerase, EC 5.3.1.9
   D-glucose-6-phosphate <-> D-fructose-6-phosphate  (cytosol)
   Genes: k141_121816_700_1851 or k141_87192_3054_4376

9. ATP:D-fructose-6-phosphate 1-phosphotransferase, EC 2.7.1.11
   ATP + D-fructose-6-phosphate -> H+ + ADP + D-fructose-1,6-bisphosphate  (cytosol)
   Genes: k141_91429_1574_633

10. CTP:D-fructose-6-phosphate 1-phosphotransferase, EC 2.7.1.11
   CTP + D-fructose-6-phosphate -> H+ + CDP + D-fructose-1,6-bisphosphate  (cytosol)
   Genes: k141_91429_1574_633

11. CTP:pyruvate 2-O-phosphotransferase, EC 2.7.1.40
   H+ + Phosphoenolpyruvate + CDP -> Pyruvate + CTP  (cytosol)
   Genes: k141_180404_1486_53

12. CTP:Sedoheptulose 7-phosphate 1-phosphotransferase, EC 2.7.1.11
   CTP + Sedoheptulose7-phosphate -> H+ + CDP + Sedoheptulose 1,7-bisphosphate  (cytosol)
   Genes: k141_91429_1574_633

13. CTP:D-Tagatose 6-phosphate 1-phosphotransferase, EC 2.7.1.11
   CTP + D-Tagatose 6-phosphate -> H+ + CDP + D-Tagatose 1,6-biphosphate  (cytosol)
   Genes: k141_91429_1574_633

14. CTP:D-fructose-6-phosphate 1-phosphotransferase, EC 2.7.1.11
   CTP + 6-O-phosphonato-beta-D-fructofuranose -> H+ + CDP + 1,6-di-O-phosphonato-beta-D-fructofuranose  (cytosol)
   Genes: k141_91429_1574_633

15. ITP:D-fructose-6-phosphate 1-phosphotransferase, EC 2.7.1.11
   ITP + D-fructose-6-phosphate -> H+ + IDP + D-fructose-1,6-bisphosphate  (cytosol)
   Genes: k141_91429_1574_633

16. ITP:pyruvate 2-O-phosphotransferase, EC 2.7.1.40
   H+ + Phosphoenolpyruvate + IDP -> Pyruvate + ITP  (cytosol)
   Genes: k141_180404_1486_53

17. ITP:Sedoheptulose 7-phosphate 1-phosphotransferase, EC 2.7.1.11
   ITP + Sedoheptulose7-phosphate -> H+ + IDP + Sedoheptulose 1,7-bisphosphate  (cytosol)
   Genes: k141_91429_1574_633

18. ITP:D-Tagatose 6-phosphate 1-phosphotransferase, EC 2.7.1.11
   ITP + D-Tagatose 6-phosphate -> H+ + IDP + D-Tagatose 1,6-biphosphate  (cytosol)
   Genes: k141_91429_1574_633

19. ITP:D-fructose-6-phosphate 1-phosphotransferase, EC 2.7.1.11
   ITP + 6-O-phosphonato-beta-D-fructofuranose -> H+ + IDP + 1,6-di-O-phosphonato-beta-D-fructofuranose  (cytosol)
   Genes: k141_91429_1574_633

20. beta-D-Glucose 6-phosphate ketol-isomerase, EC 5.3.1.9
   beta-D-Glucose 6-phosphate <-> D-fructose-6-phosphate  (cytosol)
   Genes: k141_121816_700_1851 or k141_87192_3054_4376

21. dATP:pyruvate 2-O-phosphotransferase, EC 2.7.1.40
   H+ + Phosphoenolpyruvate + dADP -> Pyruvate + dATP  (cytosol)
   Genes: k141_180404_1486_53

22. ATP:Sedoheptulose 7-phosphate 1-phosphotransferase, EC 2.7.1.11
   ATP + Sedoheptulose7-phosphate -> H+ + ADP + Sedoheptulose 1,7-bisphosphate  (cytosol)
   Genes: k141_91429_1574_633

23. dGTP:pyruvate 2-O-phosphotransferase, EC 2.7.1.40
   H+ + Phosphoenolpyruvate + dGDP -> Pyruvate + dGTP  (cytosol)
   Genes: k141_180404_1486_53

24. NTP:pyruvate O2-phosphotransferase, EC 2.7.1.40
   H+ + Phosphoenolpyruvate + NDP -> Pyruvate + NTP  (cytosol)
   Genes: k141_180404_1486_53

25. alpha-D-Glucose 6-phosphate ketol-isomerase, EC 5.3.1.9
   D-glucose-6-phosphate <-> beta-D-Glucose 6-phosphate  (cytosol)
   Genes: k141_121816_700_1851 or k141_87192_3054_4376

26. ATP:D-tagatose-6-phosphate 1-phosphotransferase, EC 2.7.1.11
   ATP + D-Tagatose 6-phosphate -> H+ + ADP + D-Tagatose 1,6-biphosphate  (cytosol)
   Genes: k141_78029_1281_2171 or k141_91429_1574_633

27. alpha-D-Glucose 6-phosphate ketol-isomerase, EC 5.3.1.9
   6-O-phosphonato-alpha-D-glucopyranose <-> 6-O-phosphonato-beta-D-fructofuranose  (cytosol)
   Genes: k141_121816_700_1851 or k141_87192_3054_4376

28. ATP:D-fructose-6-phosphate 1-phosphotransferase, EC 2.7.1.11
   ATP + 6-O-phosphonato-beta-D-fructofuranose -> H+ + ADP + 1,6-di-O-phosphonato-beta-D-fructofuranose  (cytosol)
   Genes: k141_91429_1574_633

Genes: k141_180404_1486_53, k141_91429_1574_633, k141_121816_700_1851, k141_87192_3054_4376, k141_78029_1281_2171